One subsystem of AGORA2 Salmonella enterica subsp enterica serovar Montevideo str 414877, a genome-scale metabolic model of Salmonella enterica subsp enterica serovar Montevideo str 414877, version 2.01: 204 reactions and 65 genes (part 2 of 2).

- Glycerol 3-phosphate + H+ + fa1coa,Iso-C14:0 CoA Isotetradecanoyl-CoA → 1-isotetradecanoyl-sn-glycerol 3-phosphate (12-methyl-tridecanoyl, iso-C14) + CoA in the cytosol. isotetradecanoyl-glycerol-3-phosphate O-acyltransferase (EC 2.3.1.15), encoded by (SEEM877_RS33545 or WP_001272785.1) or (SEEM877_RS31870 and SEEM877_RS23810).
- 1-isotetradecanoyl-sn-glycerol 3-phosphate (12-methyl-tridecanoyl, iso-C14) + fa1coa,Iso-C14:0 CoA Isotetradecanoyl-CoA → CoA + H+ + 1,2-diisotetradecanoyl-sn-glycerol 3-phosphate (12-methyl-tridecanoyl, iso-C14) in the cytosol. isotetradecanoyl-1-acylglycerol-3-phosphate O-acyltransferase (EC 2.3.1.51), encoded by SEEM877_RS32040.
- CTP + H+ + 1,2-diisotetradecanoyl-sn-glycerol 3-phosphate (12-methyl-tridecanoyl, iso-C14) → CDP-1,2-diisotetradecanoylglycerol (12-methyl-tridecanoyl, iso-C14) + Diphosphate in the cytosol. isotetradecanoyl-phosphatidate cytidylyltransferase (EC 2.7.7.41), encoded by SEEM877_RS35260 or WP_000922425.1.
- CDP-1,2-diisotetradecanoylglycerol (12-methyl-tridecanoyl, iso-C14) + Glycerol 3-phosphate → CMP + H+ + Phosphatidylglycerophosphate (12-methyltridecanoyl, iso-C14) in the cytosol. isotetradecanoyl-CDPdiacylglycerolsn-glycerol-3-phosphate 3-phosphatidyltransferase (EC 2.7.8.5), encoded by WP_001160195.1 or SEEM877_RS26615.
- H2O + Phosphatidylglycerophosphate (12-methyltridecanoyl, iso-C14) → Phosphatidylglycerol (12-methyltridecanoyl, iso-C14) + phosphate in the cytosol. isotetradecanoyl-Phosphatidylglycerophosphate phosphohydrolase (EC 3.1.3.27), encoded by (WP_000154059.1 or SEEM877_RS43830) or (WP_000948651.1 or SEEM877_RS38915).
- CDP-1,2-diisotetradecanoylglycerol (12-methyl-tridecanoyl, iso-C14) + L-serine → CMP + H+ + Phosphatidylserine (12-methyl-tridecanoyl, iso-C14) in the cytosol. isotetradecanoyl-CDPdiacylglycerol-serine O-phosphatidyltransferase (EC 2.7.8.8), encoded by SEEM877_RS30875.
- H+ + Phosphatidylserine (12-methyl-tridecanoyl, iso-C14) → CO2 + Phosphatidylethanolamine (12-methyl-tridecanoyl, iso-C14) in the cytosol. isotetradecanoyl-phosphatidylserine decarboxylase (EC 4.1.1.65), encoded by SEEM877_RS34110.
- Glycerol 3-phosphate + H+ + fa3coa,Iso-C15:0 CoA Isopentadecanoyl-CoA → 1-isopentadecanoyl-sn-glycerol 3-phosphate (13-methyl-tetradecanoyl, iso-C15) + CoA in the cytosol. isopentadecanoyl-glycerol-3-phosphate O-acyltransferase (EC 2.3.1.15), encoded by (SEEM877_RS33545 or WP_001272785.1) or (SEEM877_RS23810 and SEEM877_RS31870).
- 1-isopentadecanoyl-sn-glycerol 3-phosphate (13-methyl-tetradecanoyl, iso-C15) + fa3coa,Iso-C15:0 CoA Isopentadecanoyl-CoA → CoA + H+ + 1,2-diisopentadecanoyl-sn-glycerol 3-phosphate (13-methyl-tetradecanoyl, iso-C15) in the cytosol. isopentadecanoyl-1-acylglycerol-3-phosphate O-acyltransferase (EC 2.3.1.51), encoded by SEEM877_RS32040.
- CTP + H+ + 1,2-diisopentadecanoyl-sn-glycerol 3-phosphate (13-methyl-tetradecanoyl, iso-C15) → CDP-1,2-diisopentadecanoylglycerol (13-methyl-tetradecanoyl, iso-C15) + Diphosphate in the cytosol. isopentadecanoyl-phosphatidate cytidylyltransferase (EC 2.7.7.41), encoded by SEEM877_RS35260 or WP_000922425.1.
- CDP-1,2-diisopentadecanoylglycerol (13-methyl-tetradecanoyl, iso-C15) + Glycerol 3-phosphate → CMP + H+ + Phosphatidylglycerophosphate (13-methyltetradecanoyl, iso-C15) in the cytosol. isopentadecanoyl-CDPdiacylglycerolsn-glycerol-3-phosphate 3-phosphatidyltransferase (EC 2.7.8.5), encoded by SEEM877_RS26615 or WP_001160195.1.
- H2O + Phosphatidylglycerophosphate (13-methyltetradecanoyl, iso-C15) → Phosphatidylglycerol (13-methyltetradecanoyl, iso-C15) + phosphate in the cytosol. isopentadecanoyl-Phosphatidylglycerophosphate phosphohydrolase (EC 3.1.3.27), encoded by (SEEM877_RS43830 or WP_000154059.1) or (SEEM877_RS38915 or WP_000948651.1).
- CDP-1,2-diisopentadecanoylglycerol (13-methyl-tetradecanoyl, iso-C15) + L-serine → CMP + H+ + Phosphatidylserine (13-methyl-tetradecanoyl, iso-C15) in the cytosol. isopentadecanoyl-CDPdiacylglycerol-serine O-phosphatidyltransferase (EC 2.7.8.8), encoded by SEEM877_RS30875.
- H+ + Phosphatidylserine (13-methyl-tetradecanoyl, iso-C15) → CO2 + Phosphatidylethanolamine (13-methyl-tetradecanoyl, iso-C15) in the cytosol. isopentadecanoyl-phosphatidylserine decarboxylase (EC 4.1.1.65), encoded by SEEM877_RS34110.
- Glycerol 3-phosphate + H+ + fa6coa,Iso-C16:0 CoA Isohexadecanoyl-CoA → 1-isohexadecanoyl-sn-glycerol 3-phosphate (14-methyl-pentadecanoyl, iso-C16) + CoA in the cytosol. isohexadecanoyl-glycerol-3-phosphate O-acyltransferase (EC 2.3.1.15), encoded by (WP_001272785.1 or SEEM877_RS33545) or (SEEM877_RS31870 and SEEM877_RS23810).
- 1-isohexadecanoyl-sn-glycerol 3-phosphate (14-methyl-pentadecanoyl, iso-C16) + fa6coa,Iso-C16:0 CoA Isohexadecanoyl-CoA → CoA + H+ + 1,2-diisohexadecanoyl-sn-glycerol 3-phosphate (14-methyl-pentadecanoyl, iso-C16) in the cytosol. isohexadecanoyl-1-acylglycerol-3-phosphate O-acyltransferase (EC 2.3.1.51), encoded by SEEM877_RS32040.
- CTP + H+ + 1,2-diisohexadecanoyl-sn-glycerol 3-phosphate (14-methyl-pentadecanoyl, iso-C16) → CDP-1,2-diisohexadecanoylglycerol (14-methyl-pentadecanoyl, iso-C16) + Diphosphate in the cytosol. isohexadecanoyl-phosphatidate cytidylyltransferase (EC 2.7.7.41), encoded by WP_000922425.1 or SEEM877_RS35260.
- CDP-1,2-diisohexadecanoylglycerol (14-methyl-pentadecanoyl, iso-C16) + Glycerol 3-phosphate → CMP + H+ + Phosphatidylglycerophosphate (14-methylpentadecanoyl, iso-C16) in the cytosol. isohexadecanoyl-CDPdiacylglycerolsn-glycerol-3-phosphate 3-phosphatidyltransferase (EC 2.7.8.5), encoded by WP_001160195.1 or SEEM877_RS26615.
- H2O + Phosphatidylglycerophosphate (14-methylpentadecanoyl, iso-C16) → Phosphatidylglycerol (14-methylpentadecanoyl, iso-C16) + phosphate in the cytosol. isohexadecanoyl-Phosphatidylglycerophosphate phosphohydrolase (EC 3.1.3.27), encoded by (WP_000154059.1 or SEEM877_RS43830) or (WP_000948651.1 or SEEM877_RS38915).
- CDP-1,2-diisohexadecanoylglycerol (14-methyl-pentadecanoyl, iso-C16) + L-serine → CMP + H+ + Phosphatidylserine (14-methyl-pentadecanoyl, iso-C16) in the cytosol. isohexadecanoyl-CDPdiacylglycerol-serine O-phosphatidyltransferase (EC 2.7.8.8), encoded by SEEM877_RS30875.
- H+ + Phosphatidylserine (14-methyl-pentadecanoyl, iso-C16) → CO2 + Phosphatidylethanolamine (14-methyl-pentadecanoyl, iso-C16) in the cytosol. isohexadecanoyl-phosphatidylserine decarboxylase (EC 4.1.1.65), encoded by SEEM877_RS34110.
- Glycerol 3-phosphate + fa11coa, Iso-C17:0 CoA Isoheptadecanoyl-CoA → 1-isoheptadecanoyl-sn-glycerol 3-phosphate (15-methyl-hexadecanoyl, iso-C17) + CoA in the cytosol. isoheptadecanoyl-glycerol-3-phosphate O-acyltransferase (EC 2.3.1.15), encoded by (WP_001272785.1 or SEEM877_RS33545) or (SEEM877_RS31870 and SEEM877_RS23810).
- 1-isoheptadecanoyl-sn-glycerol 3-phosphate (15-methyl-hexadecanoyl, iso-C17) + fa11coa, Iso-C17:0 CoA Isoheptadecanoyl-CoA → CoA + 1,2-diisoheptadecanoyl-sn-glycerol 3-phosphate (15-methyl-hexadecanoyl, iso-C17) in the cytosol. isoheptadecanoyl-1-acylglycerol-3-phosphate O-acyltransferase (EC 2.3.1.51), encoded by SEEM877_RS32040.
- CTP + H+ + 1,2-diisoheptadecanoyl-sn-glycerol 3-phosphate (15-methyl-hexadecanoyl, iso-C17) → CDP-1,2-diisoheptadecanoylglycerol (15-methyl-hexadecanoyl, iso-C17) + Diphosphate in the cytosol. isoheptadecanoyl-phosphatidate cytidylyltransferase (EC 2.7.7.41), encoded by WP_000922425.1 or SEEM877_RS35260.
- CDP-1,2-diisoheptadecanoylglycerol (15-methyl-hexadecanoyl, iso-C17) + Glycerol 3-phosphate → CMP + H+ + Phosphatidylglycerophosphate (15-methyl-hexadecanoyl, iso-C17) in the cytosol. isoheptadecanoyl-CDPdiacylglycerolsn-glycerol-3-phosphate 3-phosphatidyltransferase (EC 2.7.8.5), encoded by SEEM877_RS26615 or WP_001160195.1.
- H2O + Phosphatidylglycerophosphate (15-methyl-hexadecanoyl, iso-C17) → Phosphatidylglycerol (15-methyl-hexadecanoyl, iso-C17) + phosphate in the cytosol. isoheptadecanoyl-Phosphatidylglycerophosphate phosphohydrolase (EC 3.1.3.27), encoded by (WP_000154059.1 or SEEM877_RS43830) or (WP_000948651.1 or SEEM877_RS38915).
- CDP-1,2-diisoheptadecanoylglycerol (15-methyl-hexadecanoyl, iso-C17) + L-serine → CMP + H+ + Phosphatidylserine (15-methyl-hexadecanoyl, iso-C17) in the cytosol. isoheptadecanoyl-CDPdiacylglycerol-serine O-phosphatidyltransferase (EC 2.7.8.8), encoded by SEEM877_RS30875.
- H+ + Phosphatidylserine (15-methyl-hexadecanoyl, iso-C17) → CO2 + Phosphatidylethanolamine (15-methyl-hexadecanoyl, iso-C17) in the cytosol. isoheptadecanoyl-phosphatidylserine decarboxylase (EC 4.1.1.65), encoded by SEEM877_RS34110.
- Glycerol 3-phosphate + NAD+ ⇌ Dihydroxyacetone phosphate + H+ + NADH in the cytosol. Glycerol-3-Phosphate Dehydrogenase (NAD) (EC 1.1.1.94), encoded by SEEM877_RS25155 or SEEM877_RS25155.
- Dihydroxyacetone phosphate + H2O → glycerone + phosphate in the cytosol. Alkaline Phosphatase (EC 3.1.3.1), encoded by WP_000985570.1 or WP_000217906.1.
- Acyl coenzyme A + Dihydroxyacetone phosphate ⇌ 1-acylglycerone 3-phosphate(2-) + CoA + H+ in the cytosol. Acyl-CoA:glycerone-phosphate O-acyltransferase, encoded by WP_001122767.1 or SEEM877_RS33390.
- Glycerol 3-phosphate + NADP+ → Dihydroxyacetone phosphate + H+ + NADPH in the cytosol. glycerol-3-phosphate dehydrogenase (NADP) (EC 1.1.1.94), encoded by SEEM877_RS25155 or SEEM877_RS25155.
- Glycerol 3-phosphate + Ubiquinone-8 → Dihydroxyacetone phosphate + Ubiquinol-8 in the cytosol. glycerol-3-phosphate dehydrogenase (ubiquinone-8) (EC 1.1.99.5), encoded by WP_000448178.1.
- Glycerol 3-phosphate + Menaquinone 8 → Dihydroxyacetone phosphate + Menaquinol 8 in the cytosol. glycerol-3-phosphate dehydrogenase (menaquinone-8) (EC 1.1.99.5), encoded by SEEM877_RS26080 or (SEEM877_RS27665 and (WP_000667152.1 or SEEM877_RS27670)).
- 2-Demethylmenaquinone 8 + Glycerol 3-phosphate → 2-Demethylmenaquinol 8 + Dihydroxyacetone phosphate in the cytosol. glycerol-3-phosphate dehydrogenase (demethylmenaquinone-8) (EC 1.1.99.5), encoded by SEEM877_RS26080 or (SEEM877_RS27665 and (WP_000667152.1 or SEEM877_RS27670)).
- FAD + Glycerol 3-phosphate → Dihydroxyacetone phosphate + FADH2 in the cytosol. glycerol 3 phosphate dehydrogenase FAD irreversible, encoded by (WP_000667152.1 or SEEM877_RS27670) or SEEM877_RS26080 or SEEM877_RS27665 or WP_000448178.1.
- CDP-1,2-ditetradecanoylglycerol + L-serine → CMP + H+ + phosphatidylserine (ditetradecanoyl, n-C14:0) in the cytosol. Phosphatidylserine syntase (n-C14:0) (EC 2.7.8.8), encoded by SEEM877_RS30875.
- H+ + phosphatidylserine (ditetradecanoyl, n-C14:0) → CO2 + phosphatidylethanolamine (ditetradecanoyl, n-C14:0) in the cytosol. Phosphatidylserine decarboxylase (n-C14:0) (EC 4.1.1.65), encoded by SEEM877_RS34110.
- N-Acyl-L-amino acid + H2O ⇌ R total + H+ + L-2-Amino acid in the cytosol. N-Acyl-L-amino-acid amidohydrolase, encoded by WP_001277825.1.
- ATP + CoA + Pimelate → AMP + Pimeloyl-CoA + Diphosphate in the cytosol. 6-carboxyhexanoate-CoA ligase (EC 6.2.1.14), no gene assigned.
- 1,2-Diacyl-sn-glycerol (didodecanoyl, n-C12:0) + ATP → ADP + H+ + 1,2-didodecanoyl-sn-glycerol 3-phosphate in the cytosol. diacylglycerol kinase (n-C12:0) (EC 2.7.1.107), encoded by SEEM877_RS33550 or WP_000002900.1.
- 1,2-Diacyl-sn-glycerol (ditetradecanoyl, n-C14:0) + ATP → ADP + H+ + 1,2-ditetradecanoyl-sn-glycerol 3-phosphate in the cytosol. diacylglycerol kinase (n-C14:0) (EC 2.7.1.107), encoded by SEEM877_RS33550 or WP_000002900.1.
- 1,2-Diacyl-sn-glycerol (ditetradec-7-enoyl, n-C14:1) + ATP → ADP + H+ + 1,2-ditetradec-7-enoyl-sn-glycerol 3-phosphate in the cytosol. diacylglycerol kinase (n-C14:1) (EC 2.7.1.107), encoded by SEEM877_RS33550 or WP_000002900.1.
- 1,2-Diacyl-sn-glycerol (dihexadecanoyl, n-C16:0) + ATP → ADP + H+ + 1,2-dihexadecanoyl-sn-glycerol 3-phosphate in the cytosol. diacylglycerol kinase (n-C16:0) (EC 2.7.1.107), encoded by SEEM877_RS33550 or WP_000002900.1.
- 1,2-Diacyl-sn-glycerol (dihexadec-9-enoyl, n-C16:1) + ATP → ADP + H+ + 1,2-dihexadec-9-enoyl-sn-glycerol 3-phosphate in the cytosol. diacylglycerol kinase (n-C16:1) (EC 2.7.1.107), encoded by SEEM877_RS33550 or WP_000002900.1.
- 1,2-Diacyl-sn-glycerol (dioctadecanoyl, n-C18:0) + ATP → ADP + H+ + 1,2-dioctadecanoyl-sn-glycerol 3-phosphate in the cytosol. diacylglycerol kinase (n-C18:0) (EC 2.7.1.107), encoded by WP_000002900.1 or SEEM877_RS33550.
- 1,2-Diacyl-sn-glycerol (dioctadec-11-enoyl, n-C18:1) + ATP → ADP + H+ + 1,2-dioctadec-11-enoyl-sn-glycerol 3-phosphate in the cytosol. diacylglycerol kinase (n-C18:1) (EC 2.7.1.107), encoded by SEEM877_RS33550 or WP_000002900.1.
- (2-Aminoethyl)phosphonate + CTP + H+ → CMP-2-aminoethylphosphonate + Diphosphate in the cytosol. Ethanolamine-Phosphate Cytidylyltransferase (EC 2.7.7.14), encoded by SEEM877_RS42820.
- sn-Glycero-3-phosphocholine + H2O → Choline + Glycerol 3-phosphate + H+ in the cytosol. Glycerophosphodiester Phosphodiesterase (Glycerophosphocholine) (EC 3.1.4.2, 3.1.4.46), encoded by (SEEM877_RS25945 or WP_000073542.1 or WP_000858943.1) or SEEM877_RS27655.
- Choline + NADP+ ⇌ betaine aldehyde + H+ + NADPH in the cytosol. Choline dehydrogenase (NADP), encoded by SEEM877_RS34785 or WP_000864935.1 or SEEM877_RS38200 or SEEM877_RS39100 or WP_000152572.1.
- cholesterol + Phosphatidylcholine → lysophosphatidylcholine + cholesterol ester in the cytosol. Phosphatidylcholine:Sterol O-Acyltransferase (EC 2.3.1.43), encoded by SEEM877_RS40145 or WP_000118934.1.
- 2-Acyl-Sn-Glycero-3-Phosphocholine ⇌ lysophosphatidylcholine in the cytosol. Lysolecithin 2,3-acylmutase, encoded by WP_000071171.1 or SEEM877_RS24325.
- 1,2-Dianteisoheptadecanoyl-sn-glycerol + ATP → ADP + H+ + 1,2-dianteisoheptadecanoyl-sn-glycerol 3-phosphate (14-methyl-hexadecanoyl, anteiso-C17) in the cytosol. anteisoheptadecanoyl-Diacylglycerol kinase (EC 2.7.1.107), encoded by WP_000002900.1 or SEEM877_RS33550.
- 1,2-Dianteisopentadecanoyl-sn-glycerol + ATP → ADP + H+ + 1,2-dianteisopentadecanoyl-sn-glycerol 3-phosphate (12-methyl-tetradecanoyl, anteiso-C15) in the cytosol. anteisopentadecanoyl-Diacylglycerol kinase (EC 2.7.1.107), encoded by SEEM877_RS33550 or WP_000002900.1.
- 1,2-Diisoheptadecanoyl-sn-glycerol + ATP → ADP + H+ + 1,2-diisoheptadecanoyl-sn-glycerol 3-phosphate (15-methyl-hexadecanoyl, iso-C17) in the cytosol. isoheptadecanoyl-Diacylglycerol kinase (EC 2.7.1.107), encoded by WP_000002900.1 or SEEM877_RS33550.
- 1,2-Diisohexadecanoyl-sn-glycerol + ATP → ADP + H+ + 1,2-diisohexadecanoyl-sn-glycerol 3-phosphate (14-methyl-pentadecanoyl, iso-C16) in the cytosol. isohexadecanoyl-Diacylglycerol kinase (EC 2.7.1.107), encoded by SEEM877_RS33550 or WP_000002900.1.
- 1,2-Diisopentadecanoyl-sn-glycerol + ATP → ADP + H+ + 1,2-diisopentadecanoyl-sn-glycerol 3-phosphate (13-methyl-tetradecanoyl, iso-C15) in the cytosol. isopentadecanoyl-Diacylglycerol kinase (EC 2.7.1.107), encoded by SEEM877_RS33550 or WP_000002900.1.
- 1,2-Diisotetradecanoyl-sn-glycerol + ATP → ADP + H+ + 1,2-diisotetradecanoyl-sn-glycerol 3-phosphate (12-methyl-tridecanoyl, iso-C14) in the cytosol. isotetradecanoyl-Diacylglycerol kinase (EC 2.7.1.107), encoded by WP_000002900.1 or SEEM877_RS33550.
- 1-Acyl-sn-glycero-3-phosphoethanolamine (n-C12:0) + H2O → laurate + sn-Glycero-3-phosphoethanolamine + H+ in the cytosol. Lysophospholipase L1 (2-acylglycerophosphoethanolamine, n-C12:0) (EC 3.1.1.5), encoded by WP_000487685.1 or SEEM877_RS41940.
- sn-Glycero-3-phosphoethanolamine + H2O → Ethanolamine + Glycerol 3-phosphate + H+ in the cytosol. Glycerophosphodiester phosphodiesterase (Glycerophosphoethanolamine) (EC 3.1.4.46), encoded by (WP_000073542.1 or WP_000858943.1 or SEEM877_RS25945) or SEEM877_RS27655.
- 1-Acyl-sn-glycero-3-phosphoethanolamine (n-C14:0) + H2O → sn-Glycero-3-phosphoethanolamine + H+ + tetradecanoate (n-C14:0) in the cytosol. Lysophospholipase L1 (2-acylglycerophosphoethanolamine, n-C14:0) (EC 3.1.1.5), encoded by WP_000487685.1 or SEEM877_RS41940.
- 1-Acyl-sn-glycero-3-phosphoethanolamine (n-C14:1) + H2O → sn-Glycero-3-phosphoethanolamine + H+ + tetradecenoate (n-C14:1) in the cytosol. Lysophospholipase L1 (2-acylglycerophosphoethanolamine, n-C14:1) (EC 3.1.1.5), encoded by WP_000487685.1 or SEEM877_RS41940.
- 1-Acyl-sn-glycero-3-phosphoethanolamine (n-C16:0) + H2O → sn-Glycero-3-phosphoethanolamine + H+ + Hexadecanoate (n-C16:0) in the cytosol. Lysophospholipase L1 (2-acylglycerophosphoethanolamine, n-C16:0) (EC 3.1.1.5), encoded by SEEM877_RS41940 or WP_000487685.1.
- 1-Acyl-sn-glycero-3-phosphoethanolamine (n-C16:1) + H2O → sn-Glycero-3-phosphoethanolamine + H+ + Hexadecenoate (n-C16:1) in the cytosol. Lysophospholipase L1 (2-acylglycerophosphoethanolamine, n-C16:1) (EC 3.1.1.5), encoded by SEEM877_RS41940 or WP_000487685.1.
- 1-Acyl-sn-glycero-3-phosphoethanolamine (n-C18:0) + H2O → sn-Glycero-3-phosphoethanolamine + H+ + octadecanoate (n-C18:0) in the cytosol. Lysophospholipase L1 (2-acylglycerophosphoethanolamine, n-C18:0) (EC 3.1.1.5), encoded by WP_000487685.1 or SEEM877_RS41940.
- 1-Acyl-sn-glycero-3-phosphoethanolamine (n-C18:1) + H2O → sn-Glycero-3-phosphoethanolamine + H+ + octadecenoate (n-C18:1) in the cytosol. Lysophospholipase L1 (2-acylglycerophosphoethanolamine, n-C18:1) (EC 3.1.1.5), encoded by WP_000487685.1 or SEEM877_RS41940.
- 1-Acyl-sn-glycero-3-phosphoglycerol (n-C12:0) + H2O → laurate + Glycerophosphoglycerol + H+ in the cytosol. Lysophospholipase L1 (2-acylglycerophosphoglycerol, n-C12:0) (EC 3.1.1.5), encoded by WP_000487685.1 or SEEM877_RS41940.
- Glycerophosphoglycerol + H2O → Glycerol 3-phosphate + Glycerol + H+ in the cytosol. Glycerophosphodiester phosphodiesterase (Glycerophosphoglycerol) (EC 3.1.4.46), encoded by (SEEM877_RS25945 or WP_000858943.1 or WP_000073542.1) or SEEM877_RS27655.
- 1-Acyl-sn-glycero-3-phosphoglycerol (n-C14:0) + H2O → Glycerophosphoglycerol + H+ + tetradecanoate (n-C14:0) in the cytosol. Lysophospholipase L1 (2-acylglycerophosphoglycerol, n-C14:0) (EC 3.1.1.5), encoded by WP_000487685.1 or SEEM877_RS41940.
- 1-Acyl-sn-glycero-3-phosphoglycerol (n-C14:1) + H2O → Glycerophosphoglycerol + H+ + tetradecenoate (n-C14:1) in the cytosol. Lysophospholipase L1 (2-acylglycerophosphoglycerol, n-C14:1) (EC 3.1.1.5), encoded by WP_000487685.1 or SEEM877_RS41940.
- 1-Acyl-sn-glycero-3-phosphoglycerol (n-C16:0) + H2O → Glycerophosphoglycerol + H+ + Hexadecanoate (n-C16:0) in the cytosol. Lysophospholipase L1 (2-acylglycerophosphoglycerol, n-C16:0) (EC 3.1.1.5), encoded by WP_000487685.1 or SEEM877_RS41940.
- 1-Acyl-sn-glycero-3-phosphoglycerol (n-C16:1) + H2O → Glycerophosphoglycerol + H+ + Hexadecenoate (n-C16:1) in the cytosol. Lysophospholipase L1 (2-acylglycerophosphoglycerol, n-C16:1) (EC 3.1.1.5), encoded by WP_000487685.1 or SEEM877_RS41940.
- 1-Acyl-sn-glycero-3-phosphoglycerol (n-C18:0) + H2O → Glycerophosphoglycerol + H+ + octadecanoate (n-C18:0) in the cytosol. Lysophospholipase L1 (2-acylglycerophosphoglycerol, n-C18:0) (EC 3.1.1.5), encoded by SEEM877_RS41940 or WP_000487685.1.
- 1-Acyl-sn-glycero-3-phosphoglycerol (n-C18:1) + H2O → Glycerophosphoglycerol + H+ + octadecenoate (n-C18:1) in the cytosol. Lysophospholipase L1 (2-acylglycerophosphoglycerol, n-C18:1) (EC 3.1.1.5), encoded by SEEM877_RS41940 or WP_000487685.1.
- 2-dodecanoyl-sn-glycerol 3-phosphate + H2O → laurate + Glycerol 3-phosphate + 2 H+ in the cytosol. Lysophospholipase L2 (2-acylglycerophosphotidate, n-C12:0) (EC 3.1.1.5), encoded by SEEM877_RS41940 or WP_000487685.1.
- 2-tetradecanoyl-sn-glycerol 3-phosphate + H2O → Glycerol 3-phosphate + 2 H+ + tetradecanoate (n-C14:0) in the cytosol. Lysophospholipase L2 (2-acylglycerophosphotidate, n-C14:0) (EC 3.1.1.5), encoded by SEEM877_RS41940 or WP_000487685.1.
- 2-tetradec-7-enoyl-sn-glycerol 3-phosphate + H2O → Glycerol 3-phosphate + 2 H+ + tetradecenoate (n-C14:1) in the cytosol. Lysophospholipase L2 (2-acylglycerophosphotidate, n-C14:1) (EC 3.1.1.5), encoded by WP_000487685.1 or SEEM877_RS41940.
- 2-hexadecanoyl-sn-glycerol 3-phosphate + H2O → Glycerol 3-phosphate + 2 H+ + Hexadecanoate (n-C16:0) in the cytosol. Lysophospholipase L2 (2-acylglycerophosphotidate, n-C16:0) (EC 3.1.1.5), encoded by WP_000487685.1 or SEEM877_RS41940.
- 2-hexadec-9-enoyl-sn-glycerol 3-phosphate + H2O → Glycerol 3-phosphate + 2 H+ + Hexadecenoate (n-C16:1) in the cytosol. Lysophospholipase L2 (2-acylglycerophosphotidate, n-C16:1) (EC 3.1.1.5), encoded by WP_000487685.1 or SEEM877_RS41940.
- 2-octadecanoyl-sn-glycerol 3-phosphate + H2O → Glycerol 3-phosphate + 2 H+ + octadecanoate (n-C18:0) in the cytosol. Lysophospholipase L2 (2-acylglycerophosphotidate, n-C18:0) (EC 3.1.1.5), encoded by WP_000487685.1 or SEEM877_RS41940.
- 2-octadec-11-enoyl-sn-glycerol 3-phosphate + H2O → Glycerol 3-phosphate + 2 H+ + octadecenoate (n-C18:1) in the cytosol. Lysophospholipase L2 (2-acylglycerophosphotidate, n-C18:1) (EC 3.1.1.5), encoded by SEEM877_RS41940 or WP_000487685.1.
- 2-Acyl-sn-glycero-3-phosphoethanolamine (n-C12:0) + H2O → laurate + sn-Glycero-3-phosphoethanolamine + H+ in the cytosol. Lysophospholipase L2 (2-acylglycerophosphoethanolamine, n-C12:0) (EC 3.1.1.5), encoded by SEEM877_RS41940 or WP_000487685.1.
- 2-Acyl-sn-glycero-3-phosphoethanolamine (n-C14:0) + H2O → sn-Glycero-3-phosphoethanolamine + H+ + tetradecanoate (n-C14:0) in the cytosol. Lysophospholipase L2 (2-acylglycerophosphoethanolamine, n-C14:0) (EC 3.1.1.5), encoded by WP_000487685.1 or SEEM877_RS41940.
- 2-Acyl-sn-glycero-3-phosphoethanolamine (n-C14:1) + H2O → sn-Glycero-3-phosphoethanolamine + H+ + tetradecenoate (n-C14:1) in the cytosol. Lysophospholipase L2 (2-acylglycerophosphoethanolamine, n-C14:1) (EC 3.1.1.5), encoded by SEEM877_RS41940 or WP_000487685.1.
- 2-Acyl-sn-glycero-3-phosphoethanolamine (n-C16:0) + H2O → sn-Glycero-3-phosphoethanolamine + H+ + Hexadecanoate (n-C16:0) in the cytosol. Lysophospholipase L2 (2-acylglycerophosphoethanolamine, n-C16:0) (EC 3.1.1.5), encoded by WP_000487685.1 or SEEM877_RS41940.
- 2-Acyl-sn-glycero-3-phosphoethanolamine (n-C16:1) + H2O → sn-Glycero-3-phosphoethanolamine + H+ + Hexadecenoate (n-C16:1) in the cytosol. Lysophospholipase L2 (2-acylglycerophosphoethanolamine, n-C16:1) (EC 3.1.1.5), encoded by SEEM877_RS41940 or WP_000487685.1.
- 2-Acyl-sn-glycero-3-phosphoethanolamine (n-C18:0) + H2O → sn-Glycero-3-phosphoethanolamine + H+ + octadecanoate (n-C18:0) in the cytosol. Lysophospholipase L2 (2-acylglycerophosphoethanolamine, n-C18:0) (EC 3.1.1.5), encoded by WP_000487685.1 or SEEM877_RS41940.
- 2-Acyl-sn-glycero-3-phosphoethanolamine (n-C18:1) + H2O → sn-Glycero-3-phosphoethanolamine + H+ + octadecenoate (n-C18:1) in the cytosol. Lysophospholipase L2 (2-acylglycerophosphoethanolamine, n-C18:1) (EC 3.1.1.5), encoded by WP_000487685.1 or SEEM877_RS41940.
- 2-Acyl-sn-glycero-3-phosphoglycerol (n-C12:0) + H2O → laurate + Glycerophosphoglycerol + H+ in the cytosol. Lysophospholipase L2 (2-acylglycerophosphoglycerol, n-C12:0) (EC 3.1.1.5), encoded by WP_000487685.1 or SEEM877_RS41940.
- 2-Acyl-sn-glycero-3-phosphoglycerol (n-C14:0) + H2O → Glycerophosphoglycerol + H+ + tetradecanoate (n-C14:0) in the cytosol. Lysophospholipase L2 (2-acylglycerophosphoglycerol, n-C14:0) (EC 3.1.1.5), encoded by SEEM877_RS41940 or WP_000487685.1.
- 2-Acyl-sn-glycero-3-phosphoglycerol (n-C14:1) + H2O → Glycerophosphoglycerol + H+ + tetradecenoate (n-C14:1) in the cytosol. Lysophospholipase L2 (2-acylglycerophosphoglycerol, n-C14:1) (EC 3.1.1.5), encoded by WP_000487685.1 or SEEM877_RS41940.
- 2-Acyl-sn-glycero-3-phosphoglycerol (n-C16:0) + H2O → Glycerophosphoglycerol + H+ + Hexadecanoate (n-C16:0) in the cytosol. Lysophospholipase L2 (2-acylglycerophosphoglycerol, n-C16:0) (EC 3.1.1.5), encoded by SEEM877_RS41940 or WP_000487685.1.
- 2-Acyl-sn-glycero-3-phosphoglycerol (n-C16:1) + H2O → Glycerophosphoglycerol + H+ + Hexadecenoate (n-C16:1) in the cytosol. Lysophospholipase L2 (2-acylglycerophosphoglycerol, n-C16:1) (EC 3.1.1.5), encoded by WP_000487685.1 or SEEM877_RS41940.
- 2-Acyl-sn-glycero-3-phosphoglycerol (n-C18:0) + H2O → Glycerophosphoglycerol + H+ + octadecanoate (n-C18:0) in the cytosol. Lysophospholipase L2 (2-acylglycerophosphoglycerol, n-C18:0) (EC 3.1.1.5), encoded by WP_000487685.1 or SEEM877_RS41940.
- 2-Acyl-sn-glycero-3-phosphoglycerol (n-C18:1) + H2O → Glycerophosphoglycerol + H+ + octadecenoate (n-C18:1) in the cytosol. Lysophospholipase L2 (2-acylglycerophosphoglycerol, n-C18:1) (EC 3.1.1.5), encoded by SEEM877_RS41940 or WP_000487685.1.
- H2O + Serine phosphoethanolamine ⇌ O-phosphonatoethanaminium(1-) + H+ + L-serine in the cytosol. Serine-phosphoethanolamine ethanolaminephosphohydrolase, encoded by SEEM877_RS31990.
- CTP + O-phosphonatoethanaminium(1-) + H+ → CDP-ethanolamine(1-) + Diphosphate in the cytosol. Phosphoethanolamine Cytidyltransferase (EC 2.7.7.14), encoded by SEEM877_RS42820.
- 1-alkyl 2-acylglycerol + CDP-ethanolamine(1-) + H+ → 1-alkyl 2-acylglycerol 3-phosphoethanolamine + CMP + H2O in the cytosol. Alkyl Acylglycerol Phosphoethanolamine Transferase, encoded by SEEM877_RS35745 or WP_000964138.1.
- S-Adenosyl-L-methionine + O-phosphonatoethanaminium(1-) ⇌ N-methylethanolaminium phosphate(1-) + S-Adenosyl-L-homocysteine + H+ in the cytosol. S-Adenosyl-L-Methionine:Ethanolamine-Phosphate N-Methyltransferase (EC 2.1.1.103), encoded by WP_000138958.1.
- N-methylethanolaminium phosphate(1-) + CTP + H+ ⇌ CDP-N-methylethanolamine + Diphosphate in the cytosol. CTP:N-methylethanolamine-phosphate cytidylyltransferase, encoded by SEEM877_RS29140 or WP_000741649.1.

Subsystem: Glycerophospholipid metabolism